# Arabinogalactan biosynthesis - Mycobacterium - Labrenzia sp. CP4
KEGG pathway lap00572
Organism: Labrenzia sp. CP4 (Prokaryotes > Bacteria > Alphaproteobacteria > Labrenzia)
Derived from the reference map by orthology, which does not show that the pathway is active here.
Only part of this genome's gene assignments is listed here.
Class: Metabolism > Glycan biosynthesis and metabolism

Just like lipoarabinomannan (map00571), arabinogalactan (AG) is a major heteropolysaccharide found on the mycobacterium cell wall. AG consists of a linear galactan chain of galactofuranosyl (Galf) residues covalently connected to peptidoglycan (PG), with branches of three similar arabinan chains comprising arabinofuranosyl (Araf) residues. The non-reducing ends of arabinans are often covalently attached to the long fatty acids of mycolic acids. Thus, the covalently linked network of PG and mycolylated AG, termed the mycolyl-arabinogalactan-peptidoglycan (mAGP) complex, forms an exceptionally robust cell wall and provides a permeability barrier to antibiotics.

Genes:
  ACP90_23165: hypothetical protein [K16647; EC 2.4.2.47]
